Pathway: Biosynthesis of secondary metabolites - Vescimonas fastidiosa
KEGG pathway vfa01110
Organism: Vescimonas fastidiosa (Prokaryotes > Bacteria > Clostridia > Vescimonas)
Derived from the reference map by orthology, which does not show that the pathway is active here.
Class: Pathway map

## Threonine biosynthesis, aspartate => homoserine => threonine (module M00018, complete in this genome)
(1) L-Aspartate <=> 4-Phospho-L-aspartate. ATP + L-Aspartate <=> ADP + 4-Phospho-L-aspartate (R00480, EC 2.7.2.4). Catalysed by aspartate kinase: lysC (MM35RIKEN_13690).
(2) 4-Phospho-L-aspartate <=> L-Aspartate 4-semialdehyde. L-Aspartate 4-semialdehyde + Orthophosphate + NADP+ <=> 4-Phospho-L-aspartate + NADPH + H+ (R02291, EC 1.2.1.11). Catalysed by aspartate-semialdehyde dehydrogenase: MM35RIKEN_13680.
(3) L-Aspartate 4-semialdehyde <=> L-Homoserine. L-Homoserine + NAD+ <=> L-Aspartate 4-semialdehyde + NADH + H+ (R01773, EC 1.1.1.3). Catalysed by homoserine dehydrogenase: MM35RIKEN_13810. Alternatively: L-Homoserine + NADP+ <=> L-Aspartate 4-semialdehyde + NADPH + H+ (R01775, EC 1.1.1.3). Catalysed by homoserine dehydrogenase: MM35RIKEN_13810.
(4) L-Homoserine <=> O-Phospho-L-homoserine. ATP + L-Homoserine <=> ADP + O-Phospho-L-homoserine (R01771, EC 2.7.1.39). Catalysed by homoserine kinase: thrB (MM35RIKEN_13710).
(5) O-Phospho-L-homoserine <=> L-Threonine. O-Phospho-L-homoserine + H2O <=> L-Threonine + Orthophosphate (R01466, EC 4.2.3.1). Catalysed by threonine synthase: MM35RIKEN_09770, thrC (MM35RIKEN_13700).

## Cysteine biosynthesis, serine => cysteine (module M00021, complete in this genome)
(1) L-Serine <=> O-Acetyl-L-serine. L-Serine + Acetyl-CoA <=> O-Acetyl-L-serine + CoA (R00586, EC 2.3.1.30). Catalysed by serine O-acetyltransferase: MM35RIKEN_13550.
(2) O-Acetyl-L-serine + Hydrogen sulfide <=> L-Cysteine. O-Acetyl-L-serine + Hydrogen sulfide <=> L-Cysteine + Acetate (R00897, EC 2.5.1.47). Catalysed by cysteine synthase: cysK (MM35RIKEN_00340).

## C5 isoprenoid biosynthesis, non-mevalonate pathway (module M00096, partly present)
(1) D-Glyceraldehyde 3-phosphate + Pyruvate <=> 1-Deoxy-D-xylulose 5-phosphate. Pyruvate + D-Glyceraldehyde 3-phosphate <=> 1-Deoxy-D-xylulose 5-phosphate + CO2 (R05636, EC 2.2.1.7). Catalysed by 1-deoxy-D-xylulose-5-phosphate synthase: dxs (MM35RIKEN_06060).
(2) 1-Deoxy-D-xylulose 5-phosphate <=> 2-C-Methyl-D-erythritol 4-phosphate. 2-C-Methyl-D-erythritol 4-phosphate + NADP+ <=> 1-Deoxy-D-xylulose 5-phosphate + NADPH + H+ (R05688, EC 1.1.1.267). Catalysed by 1-deoxy-D-xylulose-5-phosphate reductoisomerase: dxr (MM35RIKEN_02060).
(3) 2-C-Methyl-D-erythritol 4-phosphate <=> 4-(Cytidine 5'-diphospho)-2-C-methyl-D-erythritol. 2-C-Methyl-D-erythritol 4-phosphate + CTP <=> 4-(Cytidine 5'-diphospho)-2-C-methyl-D-erythritol + Diphosphate (R05633, EC 2.7.7.60). Catalysed by 2-C-methyl-D-erythritol 4-phosphate cytidylyltransferase: ispD (MM35RIKEN_10370).
(4) 4-(Cytidine 5'-diphospho)-2-C-methyl-D-erythritol <=> 2-Phospho-4-(cytidine 5'-diphospho)-2-C-methyl-D-erythritol. 4-(Cytidine 5'-diphospho)-2-C-methyl-D-erythritol + ATP <=> 2-Phospho-4-(cytidine 5'-diphospho)-2-C-methyl-D-erythritol + ADP (R05634, EC 2.7.1.148). Catalysed by 4-diphosphocytidyl-2-C-methyl-D-erythritol kinase: ispE (MM35RIKEN_05550).
(5) 2-Phospho-4-(cytidine 5'-diphospho)-2-C-methyl-D-erythritol <=> 2-C-Methyl-D-erythritol 2,4-cyclodiphosphate. 2-Phospho-4-(cytidine 5'-diphospho)-2-C-methyl-D-erythritol <=> 2-C-Methyl-D-erythritol 2,4-cyclodiphosphate + CMP (R05637, EC 4.6.1.12). Catalysed by 2-C-methyl-D-erythritol 2,4-cyclodiphosphate synthase: ispF (MM35RIKEN_10360).
(6) 2-C-Methyl-D-erythritol 2,4-cyclodiphosphate <=> 1-Hydroxy-2-methyl-2-butenyl 4-diphosphate. 2-C-Methyl-D-erythritol 2,4-cyclodiphosphate + 2 Reduced ferredoxin <=> 1-Hydroxy-2-methyl-2-butenyl 4-diphosphate + H2O + 2 Oxidized ferredoxin (R08689, EC 1.17.7.1). Catalysed by (E)-4-hydroxy-3-methylbut-2-enyl-diphosphate synthase: ispG (MM35RIKEN_02080). Alternatively: 1-Hydroxy-2-methyl-2-butenyl 4-diphosphate + H2O + Oxidized flavodoxin <=> 2-C-Methyl-D-erythritol 2,4-cyclodiphosphate + Reduced flavodoxin (R10859, EC 1.17.7.3). Catalysed by (E)-4-hydroxy-3-methylbut-2-enyl-diphosphate synthase: ispG.
(7) 1-Hydroxy-2-methyl-2-butenyl 4-diphosphate <=> Isopentenyl diphosphate. Reaction R05884. No gene is listed for this step.
(8) Isopentenyl diphosphate <=> Dimethylallyl diphosphate. Reaction R01123. No gene is listed for this step.

## Shikimate pathway, phosphoenolpyruvate + erythrose-4P => chorismate (module M00022, partly present)
(1) Phosphoenolpyruvate + D-Erythrose 4-phosphate <=> 2-Dehydro-3-deoxy-D-arabino-heptonate 7-phosphate. Phosphoenolpyruvate + D-Erythrose 4-phosphate + H2O <=> 2-Dehydro-3-deoxy-D-arabino-heptonate 7-phosphate + Orthophosphate (R01826, EC 2.5.1.54). Catalysed by 3-deoxy-7-phosphoheptulonate synthase: MM35RIKEN_14070.
(2) 2-Dehydro-3-deoxy-D-arabino-heptonate 7-phosphate <=> 3-Dehydroquinate. 2-Dehydro-3-deoxy-D-arabino-heptonate 7-phosphate <=> 3-Dehydroquinate + Orthophosphate (R03083, EC 4.2.3.4). Catalysed by 3-dehydroquinate synthase: aroB (MM35RIKEN_14080).
(3) 3-Dehydroquinate <=> 3-Dehydroshikimate. 3-Dehydroquinate <=> 3-Dehydroshikimate + H2O (R03084, EC 4.2.1.10). Catalysed by 3-dehydroquinate dehydratase II: aroQ (MM35RIKEN_14130).
(4) 3-Dehydroshikimate <=> Shikimate. Reaction R02413. No gene is listed for this step.
(5) Shikimate <=> Shikimate 3-phosphate. Reaction R02412. No gene is listed for this step.
(6) Shikimate 3-phosphate <=> 5-O-(1-Carboxyvinyl)-3-phosphoshikimate. Phosphoenolpyruvate + Shikimate 3-phosphate <=> Orthophosphate + 5-O-(1-Carboxyvinyl)-3-phosphoshikimate (R03460, EC 2.5.1.19). Catalysed by 3-phosphoshikimate 1-carboxyvinyltransferase: aroA (MM35RIKEN_14090).
(7) 5-O-(1-Carboxyvinyl)-3-phosphoshikimate <=> Chorismate. 5-O-(1-Carboxyvinyl)-3-phosphoshikimate <=> Chorismate + Orthophosphate (R01714, EC 4.2.3.5). Catalysed by chorismate synthase: aroC (MM35RIKEN_14100).

## C10-C20 isoprenoid biosynthesis, bacteria (module M00364, partly present)
(1) Dimethylallyl diphosphate + Isopentenyl diphosphate <=> Geranyl diphosphate. Dimethylallyl diphosphate + Isopentenyl diphosphate <=> Diphosphate + Geranyl diphosphate (R01658, EC 2.5.1.1). Catalysed by geranylgeranyl diphosphate synthase, type II: MM35RIKEN_06030.
(2) Geranyl diphosphate + Isopentenyl diphosphate <=> trans,trans-Farnesyl diphosphate. Geranyl diphosphate + Isopentenyl diphosphate <=> Diphosphate + trans,trans-Farnesyl diphosphate (R02003, EC 2.5.1.10). Catalysed by geranylgeranyl diphosphate synthase, type II: MM35RIKEN_06030.
(3) trans,trans-Farnesyl diphosphate + Isopentenyl diphosphate <=> Geranylgeranyl diphosphate. trans,trans-Farnesyl diphosphate + Isopentenyl diphosphate <=> Diphosphate + Geranylgeranyl diphosphate (R02061, EC 2.5.1.29). Catalysed by geranylgeranyl diphosphate synthase, type II: MM35RIKEN_06030.

## Trehalose biosynthesis, D-glucose-1P => trehalose (module M00565, partly present)
(1) D-Glucose 1-phosphate <=> ADP-glucose. ATP + D-Glucose 1-phosphate <=> Diphosphate + ADP-glucose (R00948, EC 2.7.7.27). Catalysed by glucose-1-phosphate adenylyltransferase: MM35RIKEN_10990, glgC (MM35RIKEN_11000).
(2) ADP-glucose <=> Amylose. ADP-glucose + Amylose <=> ADP + Amylose (R02421, EC 2.4.1.21). Catalysed by starch synthase: glgA (MM35RIKEN_10980).
(3) Amylose <=> Starch (R02110, EC 2.4.1.18). Catalysed by 1,4-alpha-glucan branching enzyme: glgB (MM35RIKEN_11010).
(4) Starch <=> Maltodextrin. Reaction R11261. No gene is listed for this step.
(5) Maltodextrin <=> 1-alpha-D-[(1->4)-alpha-D-Glucosyl](n-1)-alpha-D-glucopyranoside. Reaction R01824. No gene is listed for this step.
(6) 1-alpha-D-[(1->4)-alpha-D-Glucosyl](n-1)-alpha-D-glucopyranoside <=> alpha,alpha-Trehalose. Reaction R11256. No gene is listed for this step.

## Further reactions
  Acetyl-CoA <=> Acetoacetyl-CoA. 2 Acetyl-CoA <=> CoA + Acetoacetyl-CoA (R00238, EC 2.3.1.9). Catalysed by acetyl-CoA C-acetyltransferase: thl (MM35RIKEN_13650).
  (R)-2,3-Dihydroxy-3-methylbutanoate <=> 3-Methyl-2-oxobutanoic acid. (R)-2,3-Dihydroxy-3-methylbutanoate <=> 3-Methyl-2-oxobutanoic acid + H2O (R04441, EC 4.2.1.9). Catalysed by dihydroxy-acid dehydratase: ilvD (MM35RIKEN_04670).
  (R)-2,3-Dihydroxy-3-methylpentanoate <=> (S)-3-Methyl-2-oxopentanoic acid. (R)-2,3-Dihydroxy-3-methylpentanoate <=> (S)-3-Methyl-2-oxopentanoic acid + H2O (R05070, EC 4.2.1.9). Catalysed by dihydroxy-acid dehydratase: ilvD.
  L-Histidinol phosphate <=> L-Histidinol. L-Histidinol phosphate + H2O <=> L-Histidinol + Orthophosphate (R03013, EC 3.1.3.15). Catalysed by histidinol-phosphatase (PHP family): hisK (MM35RIKEN_09510), MM35RIKEN_14980.
  L-Glutamate <=> L-Glutamyl-tRNA(Glu). tRNA(Glu) + L-Glutamate + ATP <=> L-Glutamyl-tRNA(Glu) + Diphosphate + AMP (R05578, EC 6.1.1.17). Catalysed by glutamyl-tRNA synthetase: gltX (MM35RIKEN_10550).
  Glyoxylate + L-Glutamate <=> 2-Oxoglutarate + Glycine. Glycine + 2-Oxoglutarate <=> Glyoxylate + L-Glutamate (R00372, EC 2.6.1.-). Catalysed by 2-aminoadipate transaminase: MM35RIKEN_03520, MM35RIKEN_07140, MM35RIKEN_22490.
  Glycine <=> L-Serine. 5,10-Methylenetetrahydrofolate + Glycine + H2O <=> Tetrahydrofolate + L-Serine (R00945, EC 2.1.2.1). Catalysed by glycine hydroxymethyltransferase: glyA (MM35RIKEN_12460).
  Glycine <=> Ammonia. Glycine + Tetrahydrofolate + NAD+ <=> 5,10-Methylenetetrahydrofolate + Ammonia + CO2 + NADH + H+ (R01221, EC 1.4.1.27). Catalysed by glycine cleavage system P protein (glycine dehydrogenase) subunit 1: gcvP1 (MM35RIKEN_17970); glycine cleavage system P protein (glycine dehydrogenase) subunit 2: gcvPB (MM35RIKEN_17980); dihydrolipoyl dehydrogenase: acoL (MM35RIKEN_16170), lpdA (MM35RIKEN_17990); glycine cleavage system H protein: MM35RIKEN_17960.
  Riboflavin <=> FMN. ATP + Riboflavin <=> ADP + FMN (R00549, EC 2.7.1.26). Catalysed by riboflavin kinase / FMN adenylyltransferase: ribC (MM35RIKEN_18500).
  FMN <=> FAD. ATP + FMN <=> Diphosphate + FAD (R00161, EC 2.7.7.2). Catalysed by riboflavin kinase / FMN adenylyltransferase: ribC.
  Anthraniloyl-CoA <=> 2-Methylquinolin-4-ol. Anthraniloyl-CoA + 2 Malonyl-CoA <=> 2-Methylquinolin-4-ol + 3 CO2 + 3 CoA (R12049, EC 2.3.1.-). Catalysed by acyl carrier protein: acp (MM35RIKEN_21740).
  L-Methionine <=> S-Adenosyl-L-methionine. Orthophosphate + Diphosphate + S-Adenosyl-L-methionine <=> ATP + L-Methionine + H2O (R00177, EC 2.5.1.6). Catalysed by S-adenosylmethionine synthetase: metK (MM35RIKEN_11290).
  L-Aspartate 4-semialdehyde <=> (2S,4S)-4-Hydroxy-2,3,4,5-tetrahydrodipicolinate. L-Aspartate 4-semialdehyde + Pyruvate <=> (2S,4S)-4-Hydroxy-2,3,4,5-tetrahydrodipicolinate + H2O (R10147, EC 4.3.3.7). Catalysed by 4-hydroxy-tetrahydrodipicolinate synthase: dapA4 (MM35RIKEN_03470).
  Acetyl-CoA + Oxaloacetate <=> Citrate. Citrate + CoA <=> Acetyl-CoA + H2O + Oxaloacetate (R00351, EC 2.3.3.5). Catalysed by 2-methylcitrate synthase: MM35RIKEN_07460.
  Ammonia <=> L-Glutamine. ATP + L-Glutamate + Ammonia <=> ADP + Orthophosphate + L-Glutamine (R00253, EC 6.3.1.2). Catalysed by glutamine synthetase: MM35RIKEN_00370, MM35RIKEN_00410, MM35RIKEN_10570.
  Chorismate <=> Prephenate (R01715, EC 5.4.99.5). Catalysed by chorismate mutase: MM35RIKEN_14110; chorismate mutase: MM35RIKEN_06590.
  Phenylpyruvate <=> L-Phenylalanine. L-Phenylalanine + 2-Oxoglutarate <=> Phenylpyruvate + L-Glutamate (R00694, EC 2.6.1.1). Catalysed by aspartate aminotransferase: aspB (MM35RIKEN_11330); aspartate aminotransferase: MM35RIKEN_06880.
  L-Ornithine <=> D-Ornithine (R00672, EC 5.1.1.12). Catalysed by ornithine racemase: MM35RIKEN_15430.
  Glucosyl-4,4'-diaponeurosporenoate <=> Staphyloxanthin (R07656, EC 2.3.1.-). Catalysed by glycosyl-4,4'-diaponeurosporenoate acyltransferase: MM35RIKEN_08030, MM35RIKEN_19560.
  trans,trans-Farnesyl diphosphate <=> di-trans,poly-cis-Undecaprenyl diphosphate. trans,trans-Farnesyl diphosphate + 8 Isopentenyl diphosphate <=> di-trans,poly-cis-Undecaprenyl diphosphate + 8 Diphosphate (R06447, EC 2.5.1.31). Catalysed by undecaprenyl diphosphate synthase: uppS (MM35RIKEN_02040).
  Malonyl-CoA <=> Dodecanoyl-[acyl-carrier protein]. Malonyl-CoA + Acetyl-CoA <=> Dodecanoyl-[acyl-carrier protein] (R11671). Catalysed by 3-oxoacyl-[acyl-carrier protein] reductase: fabG (MM35RIKEN_16080).
  L-Aspartate <=> Oxaloacetate. L-Aspartate + 2-Oxoglutarate <=> Oxaloacetate + L-Glutamate (R00355, EC 2.6.1.1). Catalysed by aspartate aminotransferase: aspB; aspartate aminotransferase: MM35RIKEN_06880.
  Oxaloacetate <=> Phosphoenolpyruvate. ATP + Oxaloacetate <=> ADP + Phosphoenolpyruvate + CO2 (R00341, EC 4.1.1.49). Catalysed by phosphoenolpyruvate carboxykinase (ATP): pckA (MM35RIKEN_04310).
  Pyruvate <=> Acetyl-CoA. Pyruvate + CoA + NAD+ <=> Acetyl-CoA + CO2 + NADH + H+ (R00209, EC 1.2.1.104). Catalysed by dihydrolipoyl dehydrogenase: acoL, lpdA; pyruvate dehydrogenase E2 component (dihydrolipoyllysine-residue acetyltransferase): pdhC (MM35RIKEN_16180).
  Pyruvate <=> Acetyl-CoA. 2 Reduced ferredoxin + Acetyl-CoA + CO2 + 2 H+ <=> 2 Oxidized ferredoxin + Pyruvate + CoA (R01196, EC 1.2.7.1, 1.2.7.11). Catalysed by 2-oxoglutarate/2-oxoacid ferredoxin oxidoreductase subunit alpha: MM35RIKEN_06370; 2-oxoglutarate/2-oxoacid ferredoxin oxidoreductase subunit beta: MM35RIKEN_06360; pyruvate-ferredoxin/flavodoxin oxidoreductase: nifJ1 (MM35RIKEN_06680), nifJ2 (MM35RIKEN_12850), MM35RIKEN_18150.
  L-Tyrosine <=> 3-(4-Hydroxyphenyl)pyruvate. L-Tyrosine + 2-Oxoglutarate <=> 3-(4-Hydroxyphenyl)pyruvate + L-Glutamate (R00734, EC 2.6.1.1). Catalysed by aspartate aminotransferase: aspB; aspartate aminotransferase: MM35RIKEN_06880.
  Dimethylallyl diphosphate <=> tRNA containing 6-isopentenyladenosine. Dimethylallyl diphosphate + tRNA adenine <=> Diphosphate + tRNA containing 6-isopentenyladenosine (R01122, EC 2.5.1.75). Catalysed by tRNA dimethylallyltransferase: miaA (MM35RIKEN_17020).
  2-Oxoglutarate <=> Succinyl-CoA. 2 Reduced ferredoxin + Succinyl-CoA + CO2 + 2 H+ <=> 2 Oxidized ferredoxin + 2-Oxoglutarate + CoA (R01197, EC 1.2.7.11, 1.2.7.3). Catalysed by 2-oxoglutarate/2-oxoacid ferredoxin oxidoreductase subunit alpha: MM35RIKEN_06370; 2-oxoglutarate/2-oxoacid ferredoxin oxidoreductase subunit beta: MM35RIKEN_06360; 2-oxoglutarate ferredoxin oxidoreductase subunit delta: MM35RIKEN_06380; 2-oxoglutarate ferredoxin oxidoreductase subunit gamma: MM35RIKEN_06350.
  2-Oxoglutarate <=> Succinyl-CoA. 2-Oxoglutarate + CoA + NAD+ <=> Succinyl-CoA + CO2 + NADH + H+ (R08549, EC 1.2.1.105). Catalysed by dihydrolipoyl dehydrogenase: acoL, lpdA.
  L-Glutamate <=> 2-Oxoglutarate. 2 L-Glutamate + NADP+ <=> L-Glutamine + 2-Oxoglutarate + NADPH + H+ (R00114, EC 1.4.1.13). Catalysed by glutamate synthase (NADPH) small chain: aspB (MM35RIKEN_00810).
  L-Glutamate <=> L-Glutamyl 5-phosphate. ATP + L-Glutamate <=> ADP + L-Glutamyl 5-phosphate (R00239, EC 2.7.2.11). Catalysed by glutamate 5-kinase: proB (MM35RIKEN_01100).
  3-Phospho-D-glycerate <=> 3-Phospho-D-glyceroyl phosphate. ATP + 3-Phospho-D-glycerate <=> ADP + 3-Phospho-D-glyceroyl phosphate (R01512, EC 2.7.2.3). Catalysed by phosphoglycerate kinase: pgk (MM35RIKEN_13590).
  3-Phospho-D-glycerate <=> 3-Phosphonooxypyruvate. 3-Phospho-D-glycerate + NAD+ <=> 3-Phosphonooxypyruvate + NADH + H+ (R01513, EC 1.1.1.95). Catalysed by D-3-phosphoglycerate dehydrogenase / 2-oxoglutarate reductase: serA (MM35RIKEN_10710).
  L-Serine <=> Pyruvate. L-Serine <=> Pyruvate + Ammonia (R00220, EC 4.3.1.17). Catalysed by L-serine dehydratase: MM35RIKEN_11030, MM35RIKEN_12870, MM35RIKEN_12880.
  O-Phospho-L-serine <=> 3-Phosphonooxypyruvate. O-Phospho-L-serine + 2-Oxoglutarate <=> 3-Phosphonooxypyruvate + L-Glutamate (R04173, EC 2.6.1.52). Catalysed by phosphoserine aminotransferase: MM35RIKEN_10700.
  D-Glycerate <=> 2-Phospho-D-glycerate. D-Glycerate + ATP <=> 2-Phospho-D-glycerate + ADP (R08572, EC 2.7.1.165). Catalysed by glycerate 2-kinase: glxK (MM35RIKEN_18050).
  2-Phospho-D-glycerate <=> 3-Phospho-D-glycerate (R01518, EC 5.4.2.12). Catalysed by 2,3-bisphosphoglycerate-independent phosphoglycerate mutase: gpmI (MM35RIKEN_13570).
  Ammonia <=> Carbamoyl phosphate. ATP + Ammonia + HCO3- <=> ADP + Carbamoyl phosphate + H2O (R00150, EC 2.7.2.2). Catalysed by carbamate kinase: MM35RIKEN_09830.
  L-Proline <=> (S)-1-Pyrroline-5-carboxylate. L-Proline + NAD+ <=> (S)-1-Pyrroline-5-carboxylate + NADH + H+ (R01248, EC 1.5.1.2). Catalysed by pyrroline-5-carboxylate reductase: proC (MM35RIKEN_07630).
  L-Proline <=> (S)-1-Pyrroline-5-carboxylate. L-Proline + NADP+ <=> (S)-1-Pyrroline-5-carboxylate + NADPH + H+ (R01251, EC 1.5.1.2). Catalysed by pyrroline-5-carboxylate reductase: proC.
  ATP + Glycerol <=> ADP + sn-Glycerol 3-phosphate (R00847, EC 2.7.1.30). Catalysed by glycerol kinase: glpK2 (MM35RIKEN_21540).
  ADP <=> ATP. ATP + H2O <=> ADP + Orthophosphate (R00086, EC 3.6.1.15). Catalysed by nucleoside-triphosphatase: MM35RIKEN_05770.
  Phosphatidate <=> CDP-diacylglycerol. CTP + Phosphatidate <=> Diphosphate + CDP-diacylglycerol (R01799, EC 2.7.7.41). Catalysed by phosphatidate cytidylyltransferase: MM35RIKEN_02050, cdsA (MM35RIKEN_08110).
  Phosphatidate <=> 1-Acyl-sn-glycerol 3-phosphate. Phosphatidate + CoA <=> 1-Acyl-sn-glycerol 3-phosphate + Acyl-CoA (R02241, EC 2.3.1.51). Catalysed by 1-acyl-sn-glycerol-3-phosphate acyltransferase: MM35RIKEN_05270, MM35RIKEN_08120.
  1,2-Diacyl-sn-glycerol <=> Phosphatidate. ATP + 1,2-Diacyl-sn-glycerol <=> ADP + Phosphatidate (R02240, EC 2.7.1.107). Catalysed by diacylglycerol kinase (ATP): MM35RIKEN_15670.
  L-Glutamate 5-semialdehyde <=> L-Glutamyl 5-phosphate. L-Glutamate 5-semialdehyde + Orthophosphate + NADP+ <=> L-Glutamyl 5-phosphate + NADPH + H+ (R03313, EC 1.2.1.41). Catalysed by glutamate-5-semialdehyde dehydrogenase: proA (MM35RIKEN_01090).
  sn-Glycerol 3-phosphate <=> Glycerone phosphate. sn-Glycerol 3-phosphate + FAD <=> Glycerone phosphate + FADH2 (R00848, EC 1.1.5.3). Catalysed by glycerol-3-phosphate dehydrogenase: glpA (MM35RIKEN_15500).
  sn-Glycerol 3-phosphate <=> 1-Acyl-sn-glycerol 3-phosphate. Acyl phosphate + sn-Glycerol 3-phosphate <=> 1-Acyl-sn-glycerol 3-phosphate + Orthophosphate (R12241, EC 2.3.1.275). Catalysed by acyl phosphate:glycerol-3-phosphate acyltransferase: plsY2 (MM35RIKEN_09680).
  D-Ribulose 5-phosphate <=> D-Xylulose 5-phosphate (R01529, EC 5.1.3.1). Catalysed by ribulose-phosphate 3-epimerase: rpe (MM35RIKEN_10870).
  D-Fructose 6-phosphate <=> D-Fructose 1,6-bisphosphate. ATP + D-Fructose 6-phosphate <=> ADP + D-Fructose 1,6-bisphosphate (R00756, EC 2.7.1.11). Catalysed by 6-phosphofructokinase 1: pfkA (MM35RIKEN_10430); ATP-dependent phosphofructokinase / diphosphate-dependent phosphofructokinase: pfp (MM35RIKEN_06430).
  D-Fructose 1,6-bisphosphate <=> Glycerone phosphate + D-Glyceraldehyde 3-phosphate (R01068, EC 4.1.2.13). Catalysed by fructose-bisphosphate aldolase, class II: fba (MM35RIKEN_06420).
  D-Glyceraldehyde 3-phosphate <=> Glycerone phosphate (R01015, EC 5.3.1.1). Catalysed by triosephosphate isomerase (TIM): tpiA (MM35RIKEN_13580).
  D-Glyceraldehyde 3-phosphate <=> 3-Phospho-D-glyceroyl phosphate. D-Glyceraldehyde 3-phosphate + Orthophosphate + NAD+ <=> 3-Phospho-D-glyceroyl phosphate + NADH + H+ (R01061, EC 1.2.1.12). Catalysed by glyceraldehyde 3-phosphate dehydrogenase (phosphorylating): gapA (MM35RIKEN_19520), MM35RIKEN_21930.
  D-Glyceraldehyde 3-phosphate + D-Fructose 6-phosphate <=> D-Erythrose 4-phosphate + D-Xylulose 5-phosphate. D-Fructose 6-phosphate + D-Glyceraldehyde 3-phosphate <=> D-Erythrose 4-phosphate + D-Xylulose 5-phosphate (R01067, EC 2.2.1.1). Catalysed by transketolase: MM35RIKEN_06180, MM35RIKEN_06190.
  D-Glyceraldehyde 3-phosphate + Sedoheptulose 7-phosphate <=> D-Xylulose 5-phosphate + D-Ribose 5-phosphate. Sedoheptulose 7-phosphate + D-Glyceraldehyde 3-phosphate <=> D-Ribose 5-phosphate + D-Xylulose 5-phosphate (R01641, EC 2.2.1.1). Catalysed by transketolase: MM35RIKEN_06180, MM35RIKEN_06190.
  D-Ribose 5-phosphate <=> 5-Phospho-alpha-D-ribose 1-diphosphate. ATP + D-Ribose 5-phosphate <=> AMP + 5-Phospho-alpha-D-ribose 1-diphosphate (R01049, EC 2.7.6.1). Catalysed by ribose-phosphate pyrophosphokinase: prsA (MM35RIKEN_13610).
  D-Ribose 5-phosphate <=> D-Ribulose 5-phosphate (R01056, EC 5.3.1.6). Catalysed by ribose 5-phosphate isomerase B: rpiB2 (MM35RIKEN_14970).
  D-Fructose 6-phosphate <=> D-Fructose 1,6-bisphosphate. Diphosphate + D-Fructose 6-phosphate <=> Orthophosphate + D-Fructose 1,6-bisphosphate (R00764, EC 2.7.1.90). Catalysed by ATP-dependent phosphofructokinase / diphosphate-dependent phosphofructokinase: pfp.
  L-2-Aminoadipate <=> 2-Oxoadipate. L-2-Aminoadipate + 2-Oxoglutarate <=> 2-Oxoadipate + L-Glutamate (R01939, EC 2.6.1.39). Catalysed by 2-aminoadipate transaminase: MM35RIKEN_03520, MM35RIKEN_07140, MM35RIKEN_22490.
  2-Oxoadipate <=> Glutaryl-CoA. 2-Oxoadipate + CoA + NAD+ <=> Glutaryl-CoA + CO2 + NADH + H+ (R01933, EC 1.2.1.-). Catalysed by dihydrolipoyl dehydrogenase: acoL, lpdA.
  Isocitrate <=> Oxalosuccinate. Isocitrate + NADP+ <=> Oxalosuccinate + NADPH + H+ (R01899, EC 1.1.1.42). Catalysed by isocitrate dehydrogenase: MM35RIKEN_11970.
  Oxalosuccinate <=> 2-Oxoglutarate. Oxalosuccinate <=> 2-Oxoglutarate + CO2 (R00268, EC 1.1.1.42). Catalysed by isocitrate dehydrogenase: MM35RIKEN_11970.
  D-Glucose 1-phosphate <=> alpha-D-Glucose 6-phosphate (R00959, EC 5.4.2.2). Catalysed by phosphoglucomutase: pgm2 (MM35RIKEN_00420).
  alpha-D-Glucose 6-phosphate <=> beta-D-Glucose 6-phosphate (R02739, EC 5.3.1.9). Catalysed by glucose-6-phosphate isomerase: pgi (MM35RIKEN_19810).
  alpha-D-Glucose 6-phosphate <=> beta-D-Fructose 6-phosphate (R02740, EC 5.3.1.9). Catalysed by glucose-6-phosphate isomerase: pgi.
  alpha-D-Glucose 6-phosphate <=> D-Fructose 6-phosphate (R13199, EC 5.3.1.9). Catalysed by glucose-6-phosphate isomerase: pgi.
  D-Glucose 1-phosphate <=> D-Glucose 6-phosphate (R08639, EC 5.4.2.2). Catalysed by phosphoglucomutase: pgm2.
  D-Glucose 6-phosphate <=> D-Glucose. ATP + D-Glucose <=> ADP + D-Glucose 6-phosphate (R00299, EC 2.7.1.2). Catalysed by glucokinase: MM35RIKEN_05800, MM35RIKEN_17090.
  D-Glucose 6-phosphate <=> D-Fructose 6-phosphate (R00771, EC 5.3.1.9). Catalysed by glucose-6-phosphate isomerase: pgi.
  Starch <=> D-Glucose 1-phosphate. Starch + Orthophosphate <=> Amylose + D-Glucose 1-phosphate (R02111, EC 2.4.1.1). Catalysed by glycogen phosphorylase: glgP (MM35RIKEN_10970); 4-alpha-glucanotransferase: MM35RIKEN_04260.
  L-Threonine <=> Glycine. L-Threonine <=> Glycine + Acetaldehyde (R00751, EC 4.1.2.48). Catalysed by threonine aldolase: MM35RIKEN_04330.
  Aminofructose 6-phosphate <=> Iminoerythrose 4-phosphate. Aminofructose 6-phosphate + D-Ribose 5-phosphate <=> Iminoerythrose 4-phosphate + Sedoheptulose 7-phosphate (R06590, EC 2.2.1.1). Catalysed by transketolase: MM35RIKEN_06180, MM35RIKEN_06190.
  AMP <=> ADP. ATP + AMP <=> 2 ADP (R00127, EC 2.7.4.3). Catalysed by adenylate kinase: MM35RIKEN_19210.
  Xanthosine 5'-phosphate <=> Xanthine. Xanthosine 5'-phosphate + Diphosphate <=> Xanthine + 5-Phospho-alpha-D-ribose 1-diphosphate (R02142, EC 2.4.2.22, 2.4.2.8). Catalysed by hypoxanthine phosphoribosyltransferase: hprT (MM35RIKEN_18690); xanthine phosphoribosyltransferase: xpt (MM35RIKEN_07730).
  Xanthosine 5'-phosphate <=> Xanthosine. Xanthosine 5'-phosphate + H2O <=> Xanthosine + Orthophosphate (R02719, EC 3.1.3.5). Catalysed by 5'-nucleotidase: MM35RIKEN_08900.
  Xanthosine <=> Xanthine. Xanthosine + Orthophosphate <=> Xanthine + alpha-D-Ribose 1-phosphate (R02297, EC 2.4.2.1). Catalysed by purine-nucleoside phosphorylase: pupG (MM35RIKEN_01830); purine-nucleoside phosphorylase: deoD (MM35RIKEN_04600).
  L-Asparagine <=> L-Aspartate. ATP + L-Aspartate + Ammonia <=> AMP + Diphosphate + L-Asparagine (R00483, EC 6.3.1.1). Catalysed by aspartate--ammonia ligase: asnA (MM35RIKEN_06890).
  L-Asparagine <=> L-Aspartate. L-Asparagine + H2O <=> L-Aspartate + Ammonia (R00485, EC 3.5.1.1). Catalysed by L-asparaginase: aspG (MM35RIKEN_18960).
  L-Asparagine <=> L-Aspartate. ATP + L-Aspartate + L-Glutamine + H2O <=> AMP + Diphosphate + L-Asparagine + L-Glutamate (R00578, EC 6.3.5.4). Catalysed by asparagine synthase (glutamine-hydrolysing): asnB (MM35RIKEN_11770).
  (S)-Lactate <=> Pyruvate. (S)-Lactate + NAD+ <=> Pyruvate + NADH + H+ (R00703, EC 1.1.1.27). Catalysed by L-lactate dehydrogenase: ldh (MM35RIKEN_16980).
  Butanoyl-CoA <=> Crotonoyl-CoA. Butanoyl-CoA + FAD <=> FADH2 + Crotonoyl-CoA (R01175, EC 1.3.8.1). Catalysed by butyryl-CoA dehydrogenase: bcd2 (MM35RIKEN_02200).
  beta-D-Glucose <=> beta-D-Glucose 6-phosphate. ATP + beta-D-Glucose <=> ADP + beta-D-Glucose 6-phosphate (R01600, EC 2.7.1.2). Catalysed by glucokinase: MM35RIKEN_05800, MM35RIKEN_17090.
  alpha-D-Glucose <=> alpha-D-Glucose 6-phosphate. ATP + alpha-D-Glucose <=> ADP + alpha-D-Glucose 6-phosphate (R01786, EC 2.7.1.2). Catalysed by glucokinase: MM35RIKEN_05800, MM35RIKEN_17090.
  (S)-3-Hydroxybutanoyl-CoA <=> Crotonoyl-CoA. (S)-3-Hydroxybutanoyl-CoA <=> Crotonoyl-CoA + H2O (R03026, EC 4.2.1.150). Catalysed by short-chain-enoyl-CoA hydratase: MM35RIKEN_02180, crt (MM35RIKEN_12840).
  (S)-2-Methylbutanoyl-CoA <=> 2-Methylbut-2-enoyl-CoA. (S)-2-Methylbutanoyl-CoA + Acceptor <=> 2-Methylbut-2-enoyl-CoA + Reduced acceptor (R03172, EC 1.3.8.1). Catalysed by butyryl-CoA dehydrogenase: bcd2.
  1-(5'-Phosphoribosyl)-5-amino-4-(N-succinocarboxamide)-imidazole <=> 1-(5'-Phosphoribosyl)-5-amino-4-imidazolecarboxamide. 1-(5'-Phosphoribosyl)-5-amino-4-(N-succinocarboxamide)-imidazole <=> Fumarate + 1-(5'-Phosphoribosyl)-5-amino-4-imidazolecarboxamide (R04559, EC 4.3.2.2). Catalysed by adenylosuccinate lyase: MM35RIKEN_23220.
  Enzyme N6-(dihydrolipoyl)lysine + NAD+ <=> Enzyme N6-(lipoyl)lysine + NADH + H+ (R07618, EC 1.8.1.4). Catalysed by dihydrolipoyl dehydrogenase: acoL, lpdA.

## Other genes on the map
  ppdK (MM35RIKEN_17100): pyruvate, phosphate dikinase [K01006; EC 2.7.9.1]
  plsX (MM35RIKEN_21730): phosphate acyltransferase [K03621; EC 2.3.1.274]

## Modules complete in this genome
  Cysteine biosynthesis, serine => cysteine (M00021)
  Threonine biosynthesis, aspartate => homoserine => threonine (M00018)
